A KEGG organism pathway
Organism: Alteromonas mediterranea MED64 (Prokaryotes > Bacteria > other Gammaproteobacteria > Alteromonas)
Projected from a reference pathway through KEGG orthologs, so not all of it need apply to this organism.

[Reaction sequence 1]
1. ADP => dADP. dADP + Thioredoxin disulfide + H2O <=> Thioredoxin + ADP (R02017, EC 1.17.4.1). Catalysed by ribonucleoside-diphosphate reductase alpha chain: I533_10445; ribonucleoside-diphosphate reductase beta chain: nrdB (I533_10450).
2. dADP <=> dATP. ATP + dADP <=> ADP + dATP (R01137, EC 2.7.4.6). Catalysed by nucleoside-diphosphate kinase: I533_12980.
3. New starting compound: GDP => dGDP. dGDP + Thioredoxin disulfide + H2O <=> GDP + Thioredoxin (R02019, EC 1.17.4.1). Catalysed by ribonucleoside-diphosphate reductase alpha chain: I533_10445; ribonucleoside-diphosphate reductase beta chain: nrdB.
4. dGDP <=> dGTP. ATP + dGDP <=> ADP + dGTP (R01857, EC 2.7.4.6). Catalysed by nucleoside-diphosphate kinase: I533_12980.
5. New starting compound: CDP => dCDP. dCDP + Thioredoxin disulfide + H2O <=> Thioredoxin + CDP (R02024, EC 1.17.4.1). Catalysed by ribonucleoside-diphosphate reductase alpha chain: I533_10445; ribonucleoside-diphosphate reductase beta chain: nrdB.
6. dCDP <=> dCTP. ATP + dCDP <=> ADP + dCTP (R02326, EC 2.7.4.6). Catalysed by nucleoside-diphosphate kinase: I533_12980.
7. New starting compound: UDP <=> dUDP. dUDP + Thioredoxin disulfide + H2O <=> Thioredoxin + UDP (R02018, EC 1.17.4.1). Catalysed by ribonucleoside-diphosphate reductase alpha chain: I533_10445; ribonucleoside-diphosphate reductase beta chain: nrdB.
8. dUDP <=> dUTP. ATP + dUDP <=> ADP + dUTP (R02331, EC 2.7.4.6). Catalysed by nucleoside-diphosphate kinase: I533_12980.

[Reaction sequence 2]
1. IMP => Xanthosine 5'-phosphate. IMP + NAD+ + H2O <=> Xanthosine 5'-phosphate + NADH + H+ (R01130, EC 1.1.1.205). Catalysed by IMP dehydrogenase: I533_12920.
2. Xanthosine 5'-phosphate => GMP. ATP + Xanthosine 5'-phosphate + Ammonia <=> AMP + Diphosphate + GMP (R01230, EC 6.3.5.2). Catalysed by GMP synthase (glutamine-hydrolysing): guaA (I533_12915). Alternatively: ATP + Xanthosine 5'-phosphate + L-Glutamine + H2O <=> AMP + Diphosphate + GMP + L-Glutamate (R01231, EC 6.3.5.2). Catalysed by GMP synthase (glutamine-hydrolysing): guaA.
3. GMP <=> GDP. ATP + GMP <=> ADP + GDP (R00332, EC 2.7.4.8). Catalysed by guanylate kinase: gmk (I533_00685).
4. GDP <=> GTP. ATP + GDP <=> ADP + GTP (R00330, EC 2.7.4.6). Catalysed by nucleoside-diphosphate kinase: I533_12980.

[Reaction sequence 3]
1. UMP <=> UDP. ATP + UMP <=> ADP + UDP (R00158, EC 2.7.4.22). Catalysed by uridylate kinase: pyrH (I533_04570).
2. UDP <=> UTP. ATP + UDP <=> ADP + UTP (R00156, EC 2.7.4.6). Catalysed by nucleoside-diphosphate kinase: I533_12980.
3. UTP => CTP. ATP + UTP + Ammonia <=> ADP + Orthophosphate + CTP (R00571, EC 6.3.4.2). Catalysed by CTP synthase: pyrG (I533_04310). Alternatively: ATP + UTP + L-Glutamine + H2O <=> ADP + Orthophosphate + CTP + L-Glutamate (R00573, EC 6.3.4.2). Catalysed by CTP synthase: pyrG.
4. CTP <=> CDP. ATP + CDP <=> ADP + CTP (R00570, EC 2.7.4.6). Catalysed by nucleoside-diphosphate kinase: I533_12980.

[Reaction sequence 4]
1. IMP => N6-(1,2-Dicarboxyethyl)-AMP. GTP + IMP + L-Aspartate <=> GDP + Orthophosphate + N6-(1,2-Dicarboxyethyl)-AMP (R01135, EC 6.3.4.4). Catalysed by adenylosuccinate synthase: I533_02605.
2. N6-(1,2-Dicarboxyethyl)-AMP => AMP. N6-(1,2-Dicarboxyethyl)-AMP <=> Fumarate + AMP (R01083, EC 4.3.2.2). Catalysed by adenylosuccinate lyase: I533_08880.
3. AMP <=> ADP. ATP + AMP <=> 2 ADP (R00127, EC 2.7.4.3). Catalysed by adenylate kinase: I533_12355.
4. ADP <=> ATP. ATP + NDP <=> ADP + Nucleoside triphosphate (R00331, EC 2.7.4.6). Catalysed by nucleoside-diphosphate kinase: I533_12980.

[Reaction sequence 5]
1. GMP => Guanosine. GMP + H2O <=> Guanosine + Orthophosphate (R01227, EC 3.1.3.-). Catalysed by GMP/IMP 5'-nucleotidase: I533_18640.
2. Guanosine <=> Guanine. Guanosine + Orthophosphate <=> Guanine + alpha-D-Ribose 1-phosphate (R02147, EC 2.4.2.1). Catalysed by purine-nucleoside/S-methyl-5'-thioadenosine phosphorylase / adenosine deaminase: I533_12460; purine/pyrimidine-nucleoside phosphorylase: I533_05110.
3. Guanine => Xanthine. Guanine + H2O <=> Xanthine + Ammonia (R01676, EC 3.5.4.3). Catalysed by guanine deaminase: I533_07520.
4. Xanthine => Urate. Xanthine + NAD+ + H2O <=> Urate + NADH + H+ (R02103, EC 1.17.1.4). Catalysed by xanthine dehydrogenase YagR molybdenum-binding subunit: I533_13680; xanthine dehydrogenase YagS FAD-binding subunit: I533_13675; xanthine dehydrogenase small subunit: I533_07545; xanthine dehydrogenase large subunit: I533_07540; xanthine dehydrogenase YagT iron-sulfur-binding subunit: I533_13670.

[Reaction sequence 6 (genes listed for only part of it)]
1. UDP <=> dUDP. Reaction R02018 (I533_10445, nrdB), as in step 7 of reaction sequence 1.
2. dUDP <=> dUTP. Reaction R02331 (I533_12980), as in step 8 of reaction sequence 1.
3. dUTP => dUMP. Reaction R02100. No gene is listed for this step.
4. dUMP => dTMP. dUMP + 5,10-Methylenetetrahydrofolate <=> Dihydrofolate + dTMP (R02101, EC 2.1.1.45). Catalysed by thymidylate synthase: I533_02955.
5. dTMP => dTDP. ATP + dTMP <=> ADP + dTDP (R02094, EC 2.7.4.9). Catalysed by dTMP kinase: tmk (I533_08350).
6. dTDP <=> dTTP. ATP + dTDP <=> ADP + dTTP (R02093, EC 2.7.4.6). Catalysed by nucleoside-diphosphate kinase: I533_12980.

[Reaction sequence 7 (genes listed for only part of it)]
1. AMP => IMP. Reaction R00181. No gene is listed for this step.
2. IMP => Inosine. IMP + H2O <=> Inosine + Orthophosphate (R01126, EC 3.1.3.-). Catalysed by GMP/IMP 5'-nucleotidase: I533_18640.
3. From the substrate of step 1: AMP => Adenosine. Reaction R00183. No gene is listed for this step.
4. Adenosine => Inosine. Adenosine + H2O <=> Inosine + Ammonia (R01560, EC 3.5.4.4). Catalysed by purine-nucleoside/S-methyl-5'-thioadenosine phosphorylase / adenosine deaminase: I533_12460.
5. Inosine <=> Hypoxanthine. Inosine + Orthophosphate <=> Hypoxanthine + alpha-D-Ribose 1-phosphate (R01863, EC 2.4.2.1). Catalysed by purine-nucleoside/S-methyl-5'-thioadenosine phosphorylase / adenosine deaminase: I533_12460; purine/pyrimidine-nucleoside phosphorylase: I533_05110.
6. Hypoxanthine => Xanthine. Hypoxanthine + NAD+ + H2O <=> Xanthine + NADH + H+ (R01768, EC 1.17.1.4). Catalysed by xanthine dehydrogenase YagR molybdenum-binding subunit: I533_13680; xanthine dehydrogenase YagS FAD-binding subunit: I533_13675; xanthine dehydrogenase small subunit: I533_07545; xanthine dehydrogenase large subunit: I533_07540; xanthine dehydrogenase YagT iron-sulfur-binding subunit: I533_13670.
7. Xanthine => Urate. Reaction R02103 (I533_13680, I533_13675, I533_07545, I533_07540, I533_13670), as in step 4 of reaction sequence 5.

[Further reactions]
AMP => Adenine. AMP + H2O <=> Adenine + D-Ribose 5-phosphate (R00182, EC 3.2.2.4). Catalysed by pyrimidine/purine-5'-nucleotide nucleosidase: I533_04485.
Adenine <=> AMP. AMP + Diphosphate <=> Adenine + 5-Phospho-alpha-D-ribose 1-diphosphate (R00190, EC 2.4.2.7). Catalysed by adenine phosphoribosyltransferase: I533_12390.
Adenine => Hypoxanthine. Adenine + H2O <=> Hypoxanthine + Ammonia (R01244, EC 3.5.4.2). Catalysed by adenine deaminase: I533_07570, I533_14625.
dGTP => Deoxyguanosine. dGTP + H2O <=> Deoxyguanosine + Triphosphate (R01856, EC 3.1.5.1). Catalysed by dGTPase: I533_11050.
dGMP => Deoxyguanosine. dGMP + H2O <=> Deoxyguanosine + Orthophosphate (R01968, EC 3.1.3.89). Catalysed by 5'-deoxynucleotidase: I533_10985, I533_11045, I533_11390.
dGMP <=> dGDP. ATP + dGMP <=> ADP + dGDP (R02090, EC 2.7.4.8). Catalysed by guanylate kinase: gmk.
CMP => Cytosine. CMP + H2O <=> Cytosine + D-Ribose 5-phosphate (R00510, EC 3.2.2.10). Catalysed by pyrimidine/purine-5'-nucleotide nucleosidase: I533_04485.
Uracil => UMP. UMP + Diphosphate <=> Uracil + 5-Phospho-alpha-D-ribose 1-diphosphate (R00966, EC 2.4.2.9). Catalysed by uracil phosphoribosyltransferase: I533_13500.
Uridine => UMP. ATP + Uridine <=> ADP + UMP (R00964, EC 2.7.1.48). Catalysed by uridine kinase: I533_16310.
UMP => Uracil. UMP + H2O <=> Uracil + D-Ribose 5-phosphate (R12955, EC 3.2.2.10). Catalysed by pyrimidine/purine-5'-nucleotide nucleosidase: I533_04485.
Uridine => UMP. GTP + Uridine <=> GDP + UMP (R00968, EC 2.7.1.48). Catalysed by uridine kinase: I533_16310.
Uridine <=> Uracil. Uridine + Orthophosphate <=> Uracil + alpha-D-Ribose 1-phosphate (R01876, EC 2.4.2.2). Catalysed by purine/pyrimidine-nucleoside phosphorylase: I533_05110.
Cytidine => CMP. ATP + Cytidine <=> ADP + CMP (R00513, EC 2.7.1.48). Catalysed by uridine kinase: I533_16310.
CMP <=> CDP. ATP + CMP <=> ADP + CDP (R00512, EC 2.7.4.25). Catalysed by CMP/dCMP kinase: I533_10420.
Cytidine => CMP. GTP + Cytidine <=> GDP + CMP (R00517, EC 2.7.1.48). Catalysed by uridine kinase: I533_16310.
Cytidine => Uridine. Cytidine + H2O <=> Uridine + Ammonia (R01878, EC 3.5.4.5). Catalysed by cytidine deaminase: I533_09330.
Cytidine <=> Cytosine. Cytidine + Orthophosphate <=> Cytosine + alpha-D-Ribose 1-phosphate (R02296, EC 2.4.2.2). Catalysed by purine/pyrimidine-nucleoside phosphorylase: I533_05110.
dUMP => dUDP. ATP + dUMP <=> ADP + dUDP (R02098, EC 2.7.4.9). Catalysed by dTMP kinase: tmk.
dUMP => Deoxyuridine. dUMP + H2O <=> Deoxyuridine + Orthophosphate (R02102, EC 3.1.3.89). Catalysed by 5'-deoxynucleotidase: I533_10985, I533_11045, I533_11390.
Deoxyuridine => dUMP. ATP + Deoxyuridine <=> ADP + dUMP (R02099, EC 2.7.1.21). Catalysed by thymidine kinase: I533_13485.
dCMP => Deoxycytidine. dCMP + H2O <=> Deoxycytidine + Orthophosphate (R01664, EC 3.1.3.89). Catalysed by 5'-deoxynucleotidase: I533_10985, I533_11045, I533_11390.
dCMP <=> dCDP. ATP + dCMP <=> ADP + dCDP (R01665, EC 2.7.4.25). Catalysed by CMP/dCMP kinase: I533_10420.
Deoxycytidine => Deoxyuridine. Deoxycytidine + H2O <=> Deoxyuridine + Ammonia (R02485, EC 3.5.4.5). Catalysed by cytidine deaminase: I533_09330.
dCTP => dUTP. dCTP + H2O <=> dUTP + Ammonia (R02325, EC 3.5.4.13). Catalysed by dCTP deaminase: dcd (I533_11740).
dTMP => Thymidine. dTMP + H2O <=> Thymidine + Orthophosphate (R01569, EC 3.1.3.89). Catalysed by 5'-deoxynucleotidase: I533_10985, I533_11045, I533_11390.
Thymidine => dTMP. ATP + Thymidine <=> ADP + dTMP (R01567, EC 2.7.1.21). Catalysed by thymidine kinase: I533_13485.
dTMP => Thymine. dTMP + H2O <=> Thymine + 2-Deoxy-D-ribose 1-phosphate (R12956, EC 3.2.2.10). Catalysed by pyrimidine/purine-5'-nucleotide nucleosidase: I533_04485.
Thymidine <=> Thymine. Thymidine + Orthophosphate <=> Thymine + 2-Deoxy-D-ribose 1-phosphate (R01570, EC 2.4.2.2). Catalysed by purine/pyrimidine-nucleoside phosphorylase: I533_05110.
dTTP => dTMP. dTTP + H2O <=> dTMP + Diphosphate (R11323, EC 3.6.1.9, 3.6.1.-). Catalysed by nucleoside triphosphate diphosphatase: I533_03585; nucleoside triphosphate pyrophosphatase: I533_01215.
Adenosine <=> Adenine. Adenosine + Orthophosphate <=> Adenine + alpha-D-Ribose 1-phosphate (R01561, EC 2.4.2.1). Catalysed by purine-nucleoside/S-methyl-5'-thioadenosine phosphorylase / adenosine deaminase: I533_12460; purine/pyrimidine-nucleoside phosphorylase: I533_05110.
Xanthosine <=> Xanthine. Xanthosine + Orthophosphate <=> Xanthine + alpha-D-Ribose 1-phosphate (R02297, EC 2.4.2.1). Catalysed by purine/pyrimidine-nucleoside phosphorylase: I533_05110.
ATP => AMP. ATP + H2O <=> AMP + Diphosphate (R00087, EC 3.6.1.9). Catalysed by nucleoside triphosphate diphosphatase: I533_03585.
GTP => GMP. GTP + H2O <=> GMP + Diphosphate (R00426, EC 3.6.1.9). Catalysed by nucleoside triphosphate diphosphatase: I533_03585.
UTP => UMP. UTP + H2O <=> UMP + Diphosphate (R00662, EC 3.6.1.9, 3.6.1.-). Catalysed by nucleoside triphosphate diphosphatase: I533_03585; nucleoside triphosphate pyrophosphatase: I533_01215; UTP pyrophosphatase: I533_06670.
CTP => CMP. CTP + H2O <=> CMP + Diphosphate (R00515, EC 3.6.1.9, 3.6.1.-). Catalysed by nucleoside triphosphate diphosphatase: I533_03585; nucleoside triphosphate pyrophosphatase: I533_01215.
XTP => Xanthosine 5'-phosphate. XTP + H2O <=> Xanthosine 5'-phosphate + Diphosphate (R02720, EC 3.6.1.66). Catalysed by XTP/dITP diphosphohydrolase: I533_04240.
dIDP <=> dITP. ATP + dIDP <=> ADP + dITP (R03530, EC 2.7.4.6). Catalysed by nucleoside-diphosphate kinase: I533_12980.
dITP => 2'-Deoxyinosine 5'-phosphate. dITP + H2O <=> 2'-Deoxyinosine 5'-phosphate + Diphosphate (R03531, EC 3.6.1.66). Catalysed by XTP/dITP diphosphohydrolase: I533_04240.
2'-Deoxyinosine 5'-phosphate => Deoxyinosine. 2'-Deoxyinosine 5'-phosphate + H2O <=> Deoxyinosine + Orthophosphate (R12958, EC 3.1.3.89). Catalysed by 5'-deoxynucleotidase: I533_10985, I533_11045, I533_11390.
XTP => XDP. XTP + H2O <=> XDP + Orthophosphate (R12589, EC 3.6.1.73). Catalysed by inosine/xanthosine triphosphatase: I533_18635.
ITP => IDP. ITP + H2O <=> IDP + Orthophosphate (R00719, EC 3.6.1.73). Catalysed by inosine/xanthosine triphosphatase: I533_18635.
IDP <=> ITP. ATP + IDP <=> ADP + ITP (R00722, EC 2.7.4.6). Catalysed by nucleoside-diphosphate kinase: I533_12980.
dAMP <=> dADP. ATP + dAMP <=> ADP + dADP (R01547, EC 2.7.4.3). Catalysed by adenylate kinase: I533_12355.
dAMP => Deoxyadenosine. dAMP + H2O <=> Deoxyadenosine + Orthophosphate (R02088, EC 3.1.3.89). Catalysed by 5'-deoxynucleotidase: I533_10985, I533_11045, I533_11390.

This pathway is Nucleotide metabolism - Alteromonas mediterranea MED64.
KEGG pathway amag01232
Class: Pathway map

[Modules complete in this genome]
Adenine ribonucleotide biosynthesis, IMP => ADP,ATP (M00049)
Guanine ribonucleotide biosynthesis, IMP => GDP,GTP (M00050)
Pyrimidine ribonucleotide biosynthesis, UMP => UDP/UTP,CDP/CTP (M00052)
Deoxyribonucleotide biosynthesis, ADP/GDP/CDP/UDP => dATP/dGTP/dCTP/dUTP (M00053)
Guanine ribonucleotide degradation, GMP => Urate (M00959)
